7120_Two-cell_model (extrevaro/CYANICA): Transport
Organism: an organism or community that the file does not name
150 reactions and 132 genes.

reaction | equation | compartment | EC | gene rule | PMID
RT0001 | <=> Mn2+ + H+ | vegetative cell cytoplasm | - | all7601 | -
RT0002 | ATP + H2O => ADP + Fe(III)dicitrate + Pi | vegetative cell cytoplasm | - | (all0388 or all1100 or all2147 or all2235 or all2609 or all2618 or all4923 or all0543 or alr2176 or alr2186 or alr2210 or alr2212 or alr2213 or alr2583 or alr2590 or alr2593 or alr2597 or alr2627 or alr3243 or alr3938 or alr4031) and (all0387 or all2585 or all2586 or alr3240 or alr4032) and (all0389 or all2584 or alr3241 or alr4033) | -
RT0003 | H+ [vegetative cell cytoplasm] + ATP [vegetative cell cytoplasm] + H2O [vegetative cell cytoplasm] => ADP [vegetative cell cytoplasm] + Pi [vegetative cell cytoplasm] + schizokinen-Fe(III) [vegetative cell cytoplasm] + H+ [vegetative cell periplasm] | several | - | alr0397 | -
RT0006 | ATP + H2O => ADP + Pi + Nitrite | vegetative cell cytoplasm | - | (alr0608 and alr0609 and alr0610 and alr0611) or (all3333 and all3334 and all3335 and all3035) | - Closed in the default model.
RT0007 | ATP + H2O => ADP + Pi + Cyanate | vegetative cell cytoplasm | - | - | - Closed in the default model.
RT0008 | ATP + H2O => ADP + Pi + L-Cysteine | vegetative cell cytoplasm | - | alr1519 and alr4164 and alr4165 and alr4166 and alr4167 | - Closed in the default model.
RT0009 | ATP + H2O => ADP + Pi + L-Tyrosine | vegetative cell cytoplasm | - | alr1519 and alr4164 and alr4165 and alr4166 and alr4167 | - Closed in the default model.
RT0010 | ATP + H2O => ADP + Pi + L-Tryptophan | vegetative cell cytoplasm | - | alr1519 and alr4164 and alr4165 and alr4166 and alr4167 | - Closed in the default model.
RT0011 | ATP + H2O => ADP + Pi + L-Isoleucine | vegetative cell cytoplasm | - | alr1519 and alr4164 and alr4165 and alr4166 and alr4167 | - Closed in the default model.
RT0012 | ATP + H2O => ADP + Pi + L-Valine | vegetative cell cytoplasm | - | alr1519 and alr4164 and alr4165 and alr4166 and alr4167 | - Closed in the default model.
RT0013 | ATP + H2O => ADP + Pi + L-Aspartate | vegetative cell cytoplasm | - | alr1519 and alr4164 and alr4165 and alr4166 and alr4167 | - Closed in the default model.
RT0014 | ATP + H2O => ADP + Pi + L-Threonine | vegetative cell cytoplasm | - | alr1519 and alr4164 and alr4165 and alr4166 and alr4167 | - Closed in the default model.
RT0015 | ATP + H2O => ADP + Pi + L-Serine | vegetative cell cytoplasm | - | alr1519 and alr4164 and alr4165 and alr4166 and alr4167 | - Closed in the default model.
RT0016 | ATP + H2O => ADP + Pi + L-Proline | vegetative cell cytoplasm | - | alr1519 and alr4164 and alr4165 and alr4166 and alr4167 | - Closed in the default model.
RT0017 | ATP + H2O => ADP + Pi + L-Phenylalanine | vegetative cell cytoplasm | - | alr1519 and alr4164 and alr4165 and alr4166 and alr4167 | - Closed in the default model.
RT0018 | ATP + H2O => ADP + Pi + L-Leucine | vegetative cell cytoplasm | - | alr1519 and alr4164 and alr4165 and alr4166 and alr4167 | - Closed in the default model.
RT0019 | ATP + H2O => ADP + Pi + L-Methionine | vegetative cell cytoplasm | - | alr1519 and alr4164 and alr4165 and alr4166 and alr4167 | - Closed in the default model.
RT0020 | ATP + H2O => ADP + Pi + Glycine | vegetative cell cytoplasm | - | alr1519 and alr4164 and alr4165 and alr4166 and alr4167 | - Closed in the default model.
RT0021 | ATP + H2O => ADP + Pi + L-Alanine | vegetative cell cytoplasm | - | alr1519 and alr4164 and alr4165 and alr4166 and alr4167 | - Closed in the default model.
RT0022 | ATP + H2O => ADP + Pi + L-Asparagine | vegetative cell cytoplasm | - | alr1519 and alr4164 and alr4165 and alr4166 and alr4167 | - Closed in the default model.
RT0023 | ATP + H2O => ADP + Pi + L-Lysine | vegetative cell cytoplasm | - | alr1519 and alr4164 and alr4165 and alr4166 and alr4167 | - Closed in the default model.
RT0024 | ATP + H2O => ADP + Pi + L-Ornithine | vegetative cell cytoplasm | - | alr1519 and alr4164 and alr4165 and alr4166 and alr4167 | - Closed in the default model.
RT0004 | schizokinen <=> | vegetative cell cytoplasm | - | alr0397 | -
RT0031 | ATP + H2O => ADP + Pi + Bicarbonate | vegetative cell cytoplasm | - | alr2877 or alr2878 or alr2879 or alr2880 | -
RT0067 | Bicarbonate [vegetative cell cytoplasm] => Bicarbonate [vegetative cell carboxysome] | several | - | - | -
RT0032 | => Bicarbonate + Na+ | vegetative cell cytoplasm | - | all2134 or alr0986 | -
RT0033 | => H+ + D-Glucose | vegetative cell cytoplasm | - | - | - Closed in the default model.
RT0034 | ATP + H2O => ADP + Pi + L-Glutamine | vegetative cell cytoplasm | 3.6.3.- | alr3184 | - Closed in the default model.
RT0035 | ATP + H2O => ADP + Pi + L-Arginine | vegetative cell cytoplasm | 3.6.3.- | alr3184 | - Closed in the default model.
RT0036 | => L-Glutamate + Na+ | vegetative cell cytoplasm | - | all0342 or alr3026 or alr3027 or alr3429 | - Closed in the default model.
RT0037 | ATP + H2O => ADP + Pi + L-Histidine | vegetative cell cytoplasm | - | alr1834 or all1047 or all1284 or all1046 or all2912 | - Closed in the default model.
RT0038 | ATP + H2O => ADP + Pi + Urea | vegetative cell cytoplasm | - | all1951 or all1950 or all1949 or all1948 or all1947 | - Closed in the default model.
RT0039 | ATP + H2O => ADP + Pi + Nitrate | vegetative cell cytoplasm | - | alr0608 or alr0609 or alr0610 or alr0611 | - Closed in the default model.
RT0040 | => NH4+ | vegetative cell cytoplasm | - | alr0990 or alr0991 or alr0992 | - Closed in the default model.
RT0041 | ATP + H2O => ADP + Pi + Sulfate | vegetative cell cytoplasm | 3.6.3.25 | all0322 or all0321 or all0320 or all0126 | -
RT0042 | => Sulfate | vegetative cell cytoplasm | - | alr1635 or all1304 or alr1633 | -
RT0043 | ATP + H2O => ADP + 2 Pi | vegetative cell cytoplasm | 3.6.3.27 | alr1094 or all0911 or all0910 or all0909 or all0907 or all0908 | -
RT0044 | ATP + H2O => ADP + Pi + Iron chelate | vegetative cell cytoplasm | 3.6.3.34 | alr0543 or alr2176 or alr2186 or alr2210 or alr2212 or alr2213 or all0388 or all4923 or alr2583 or alr2590 or alr2593 or alr2597 or alr2627 or alr3243 or alr3938 or alr4031 or all1100 or all2147 or all2235 or all2609 or all2618 or all0387 or alr3240 or alr4032 or all2585 or all2586 or all0389 or alr3241 or alr4033 or all2584 | -
RT0045 | ATP + H2O => ADP + Pi + Mn2+ | vegetative cell cytoplasm | - | all0830 or all3575 or all1748 | -
RT0046 | ATP + H2O => ADP + Pi + K+ | vegetative cell cytoplasm | 3.6.3.12 | (all4246 and all4243 and all4245) or (all3151 and all3154 and all3153) | -
RT0047 | Na+ => K+ | vegetative cell cytoplasm | - | all1800 or all1802 or alr4178 | -
RT0048 | ATP + H2O => ADP + Pi + Zn2+ | vegetative cell cytoplasm | 3.6.3.- | alr7622 | -
RT0049 | ATP + H2O => ADP + Pi + Ni2+ | vegetative cell cytoplasm | - | alr3944 and (alr3943 or alr3947) and (alr3945 or alr3948) and (alr3946 or alr3949) | -
RT0050 | ATP + H2O => ADP + Pi + Co2+ | vegetative cell cytoplasm | - | alr3944 and (alr3943 or alr3947) and (alr3945 or alr3948) and (alr3946 or alr3949) | -
RT0051 | H2O + GTP => Pi + Fe2+ + GDP | vegetative cell cytoplasm | - | alr2118 or alr2119 | -
RT0052 | => Mg2+ | vegetative cell cytoplasm | - | all5184 or all1682 | -
RT0054 | ATP + H2O => ADP + Pi + Ca2+ | vegetative cell cytoplasm | 3.6.3.8 | all3375 or all3245 | -
RT0055 | H+ <=> Ca2+ | vegetative cell cytoplasm | - | all0626 | -
RT0056 | H+ <=> Na+ | vegetative cell cytoplasm | - | all2113 or all4620 or all5322 or all1303 or alr0656 or alr0091 or alr0252 or alr2264 or all4832 or all3567 | -
RT0057 | ATP + H2O => ADP + Pi + Cu2+ | vegetative cell cytoplasm | 3.6.3.4 | all2004 or all3782 | -
RT0058 | ATP + H2O => ADP + Pi + Molybdate | vegetative cell cytoplasm | 3.6.3.29 | alr5178 or alr2433 | -
RT0059 | ATP + H2O => ADP + Pi + Fe3+ | vegetative cell cytoplasm | 3.6.3.30 | alr1382 and alr1383 and alr1384 | -
RT0060 | ATP + H2O => ADP + Pi + Putrescine | vegetative cell cytoplasm | - | all5042 and all5043 and all5044 and alr0299 and alr1334 | - Closed in the default model.
RT0061 | ATP + H2O => ADP + Pi + Spermidine | vegetative cell cytoplasm | - | all5042 and all5043 and all5044 and alr0299 and alr1334 | - Closed in the default model.
RT0065 | H+ [vegetative cell cytoplasm] <=> H+ [vegetative cell carboxysome] | several | - | - | -
RT0066 | O2 [vegetative cell cytoplasm] => O2 [vegetative cell carboxysome] | several | - | - | -
RT0068 | D-Ribulose 1,5-bisphosphate [vegetative cell cytoplasm] => D-Ribulose 1,5-bisphosphate [vegetative cell carboxysome] | several | - | - | -
RT0069 | 3-Phospho-D-glycerate [vegetative cell carboxysome] => 3-Phospho-D-glycerate [vegetative cell cytoplasm] | several | - | - | -
RT0070 | 2-Phosphoglycolate [vegetative cell carboxysome] => 2-Phosphoglycolate [vegetative cell cytoplasm] | several | - | - | -
RT0071 | H2O [vegetative cell cytoplasm] <=> H2O [vegetative cell lumen] | several | - | - | -
RT0072 | O2 [vegetative cell lumen] <=> O2 [vegetative cell cytoplasm] | several | - | - | -
RT0073 | Plastoquinone-9 [vegetative cell cytoplasm] => Plastoquinone-9 [vegetative cell thylakoid] | several | - | - | -
RT0074 | H2O [vegetative cell periplasm] <=> H2O [vegetative cell cytoplasm] | several | - | - | -
RT0075 | O2 [vegetative cell periplasm] <=> O2 [vegetative cell cytoplasm] | several | - | - | -
RT0076 | Plastoquinone-9 [vegetative cell cytoplasm] => Plastoquinone-9 [vegetative cell cytoplasmic membrane] | several | - | - | -
RT0001 | <=> Mn2+ + H+ | heterocyst cytoplasm | - | all7601 | -
RT0002 | ATP + H2O => ADP + Fe(III)dicitrate + Pi | heterocyst cytoplasm | - | (all0388 or all1100 or all2147 or all2235 or all2609 or all2618 or all4923 or all0543 or alr2176 or alr2186 or alr2210 or alr2212 or alr2213 or alr2583 or alr2590 or alr2593 or alr2597 or alr2627 or alr3243 or alr3938 or alr4031) and (all0387 or all2585 or all2586 or alr3240 or alr4032) and (all0389 or all2584 or alr3241 or alr4033) | -
RT0003 | H+ [heterocyst cytoplasm] + ATP [heterocyst cytoplasm] + H2O [heterocyst cytoplasm] => ADP [heterocyst cytoplasm] + Pi [heterocyst cytoplasm] + schizokinen-Fe(III) [heterocyst cytoplasm] + H+ [heterocyst periplasm] | several | - | alr0397 | -
RT0006 | ATP + H2O => ADP + Pi + Nitrite | heterocyst cytoplasm | - | (alr0608 and alr0609 and alr0610 and alr0611) or (all3333 and all3334 and all3335 and all3035) | - Closed in the default model.
RT0007 | ATP + H2O => ADP + Pi + Cyanate | heterocyst cytoplasm | - | - | - Closed in the default model.
RT0008 | ATP + H2O => ADP + Pi + L-Cysteine | heterocyst cytoplasm | - | alr1519 and alr4164 and alr4165 and alr4166 and alr4167 | - Closed in the default model.
RT0009 | ATP + H2O => ADP + Pi + L-Tyrosine | heterocyst cytoplasm | - | alr1519 and alr4164 and alr4165 and alr4166 and alr4167 | - Closed in the default model.
RT0010 | ATP + H2O => ADP + Pi + L-Tryptophan | heterocyst cytoplasm | - | alr1519 and alr4164 and alr4165 and alr4166 and alr4167 | - Closed in the default model.
RT0011 | ATP + H2O => ADP + Pi + L-Isoleucine | heterocyst cytoplasm | - | alr1519 and alr4164 and alr4165 and alr4166 and alr4167 | - Closed in the default model.
RT0012 | ATP + H2O => ADP + Pi + L-Valine | heterocyst cytoplasm | - | alr1519 and alr4164 and alr4165 and alr4166 and alr4167 | - Closed in the default model.
RT0013 | ATP + H2O => ADP + Pi + L-Aspartate | heterocyst cytoplasm | - | alr1519 and alr4164 and alr4165 and alr4166 and alr4167 | - Closed in the default model.
RT0014 | ATP + H2O => ADP + Pi + L-Threonine | heterocyst cytoplasm | - | alr1519 and alr4164 and alr4165 and alr4166 and alr4167 | - Closed in the default model.
RT0015 | ATP + H2O => ADP + Pi + L-Serine | heterocyst cytoplasm | - | alr1519 and alr4164 and alr4165 and alr4166 and alr4167 | - Closed in the default model.
RT0016 | ATP + H2O => ADP + Pi + L-Proline | heterocyst cytoplasm | - | alr1519 and alr4164 and alr4165 and alr4166 and alr4167 | - Closed in the default model.
RT0017 | ATP + H2O => ADP + Pi + L-Phenylalanine | heterocyst cytoplasm | - | alr1519 and alr4164 and alr4165 and alr4166 and alr4167 | - Closed in the default model.
RT0018 | ATP + H2O => ADP + Pi + L-Leucine | heterocyst cytoplasm | - | alr1519 and alr4164 and alr4165 and alr4166 and alr4167 | - Closed in the default model.
RT0019 | ATP + H2O => ADP + Pi + L-Methionine | heterocyst cytoplasm | - | alr1519 and alr4164 and alr4165 and alr4166 and alr4167 | - Closed in the default model.
RT0020 | ATP + H2O => ADP + Pi + Glycine | heterocyst cytoplasm | - | alr1519 and alr4164 and alr4165 and alr4166 and alr4167 | - Closed in the default model.
RT0021 | ATP + H2O => ADP + Pi + L-Alanine | heterocyst cytoplasm | - | alr1519 and alr4164 and alr4165 and alr4166 and alr4167 | - Closed in the default model.
RT0022 | ATP + H2O => ADP + Pi + L-Asparagine | heterocyst cytoplasm | - | alr1519 and alr4164 and alr4165 and alr4166 and alr4167 | - Closed in the default model.
RT0023 | ATP + H2O => ADP + Pi + L-Lysine | heterocyst cytoplasm | - | alr1519 and alr4164 and alr4165 and alr4166 and alr4167 | - Closed in the default model.
RT0024 | ATP + H2O => ADP + Pi + L-Ornithine | heterocyst cytoplasm | - | alr1519 and alr4164 and alr4165 and alr4166 and alr4167 | - Closed in the default model.
RT0004 | schizokinen <=> | heterocyst cytoplasm | - | alr0397 | -
RT0031 | ATP + H2O => ADP + Pi + Bicarbonate | heterocyst cytoplasm | - | alr2877 or alr2878 or alr2879 or alr2880 | -
RT0032 | => Bicarbonate + Na+ | heterocyst cytoplasm | - | all2134 or alr0986 | -
RT0033 | => H+ + D-Glucose | heterocyst cytoplasm | - | - | - Closed in the default model.
RT0034 | ATP + H2O => ADP + Pi + L-Glutamine | heterocyst cytoplasm | 3.6.3.- | alr3184 | - Closed in the default model.
RT0035 | ATP + H2O => ADP + Pi + L-Arginine | heterocyst cytoplasm | 3.6.3.- | alr3184 | - Closed in the default model.
RT0036 | => L-Glutamate + Na+ | heterocyst cytoplasm | - | all0342 or alr3026 or alr3027 or alr3429 | - Closed in the default model.
RT0037 | ATP + H2O => ADP + Pi + L-Histidine | heterocyst cytoplasm | - | alr1834 or all1047 or all1284 or all1046 or all2912 | - Closed in the default model.
RT0038 | ATP + H2O => ADP + Pi + Urea | heterocyst cytoplasm | - | all1951 or all1950 or all1949 or all1948 or all1947 | - Closed in the default model.
RT0039 | ATP + H2O => ADP + Pi + Nitrate | heterocyst cytoplasm | - | alr0608 or alr0609 or alr0610 or alr0611 | - Closed in the default model.
RT0040 | => NH4+ | heterocyst cytoplasm | - | alr0990 or alr0991 or alr0992 | - Closed in the default model.
RT0041 | ATP + H2O => ADP + Pi + Sulfate | heterocyst cytoplasm | 3.6.3.25 | all0322 or all0321 or all0320 or all0126 | -
RT0042 | => Sulfate | heterocyst cytoplasm | - | alr1635 or all1304 or alr1633 | -
RT0043 | ATP + H2O => ADP + 2 Pi | heterocyst cytoplasm | 3.6.3.27 | alr1094 or all0911 or all0910 or all0909 or all0907 or all0908 | -
RT0044 | ATP + H2O => ADP + Pi + Iron chelate | heterocyst cytoplasm | 3.6.3.34 | alr0543 or alr2176 or alr2186 or alr2210 or alr2212 or alr2213 or all0388 or all4923 or alr2583 or alr2590 or alr2593 or alr2597 or alr2627 or alr3243 or alr3938 or alr4031 or all1100 or all2147 or all2235 or all2609 or all2618 or all0387 or alr3240 or alr4032 or all2585 or all2586 or all0389 or alr3241 or alr4033 or all2584 | -
RT0045 | ATP + H2O => ADP + Pi + Mn2+ | heterocyst cytoplasm | - | all0830 or all3575 or all1748 | -
RT0046 | ATP + H2O => ADP + Pi + K+ | heterocyst cytoplasm | 3.6.3.12 | (all4246 and all4243 and all4245) or (all3151 and all3154 and all3153) | -
RT0047 | Na+ => K+ | heterocyst cytoplasm | - | all1800 or all1802 or alr4178 | -
RT0048 | ATP + H2O => ADP + Pi + Zn2+ | heterocyst cytoplasm | 3.6.3.- | alr7622 | -
RT0049 | ATP + H2O => ADP + Pi + Ni2+ | heterocyst cytoplasm | - | alr3944 and (alr3943 or alr3947) and (alr3945 or alr3948) and (alr3946 or alr3949) | -
RT0050 | ATP + H2O => ADP + Pi + Co2+ | heterocyst cytoplasm | - | alr3944 and (alr3943 or alr3947) and (alr3945 or alr3948) and (alr3946 or alr3949) | -
RT0051 | H2O + GTP => Pi + Fe2+ + GDP | heterocyst cytoplasm | - | alr2118 or alr2119 | -
RT0052 | => Mg2+ | heterocyst cytoplasm | - | all5184 or all1682 | -
RT0054 | ATP + H2O => ADP + Pi + Ca2+ | heterocyst cytoplasm | 3.6.3.8 | all3375 or all3245 | -
RT0055 | H+ <=> Ca2+ | heterocyst cytoplasm | - | all0626 | -
RT0056 | H+ <=> Na+ | heterocyst cytoplasm | - | all2113 or all4620 or all5322 or all1303 or alr0656 or alr0091 or alr0252 or alr2264 or all4832 or all3567 | -
RT0057 | ATP + H2O => ADP + Pi + Cu2+ | heterocyst cytoplasm | 3.6.3.4 | all2004 or all3782 | -
RT0058 | ATP + H2O => ADP + Pi + Molybdate | heterocyst cytoplasm | 3.6.3.29 | alr5178 or alr2433 | -
RT0059 | ATP + H2O => ADP + Pi + Fe3+ | heterocyst cytoplasm | 3.6.3.30 | alr1382 and alr1383 and alr1384 | -
RT0060 | ATP + H2O => ADP + Pi + Putrescine | heterocyst cytoplasm | - | all5042 and all5043 and all5044 and alr0299 and alr1334 | - Closed in the default model.
RT0061 | ATP + H2O => ADP + Pi + Spermidine | heterocyst cytoplasm | - | all5042 and all5043 and all5044 and alr0299 and alr1334 | - Closed in the default model.
RT0071 | H2O [heterocyst cytoplasm] <=> H2O [heterocyst lumen] | several | - | - | -
RT0072 | O2 [heterocyst lumen] <=> O2 [heterocyst cytoplasm] | several | - | - | -
RT0073 | Plastoquinone-9 [heterocyst cytoplasm] => Plastoquinone-9 [heterocyst thylakoid] | several | - | - | -
RT0074 | H2O [heterocyst periplasm] <=> H2O [heterocyst cytoplasm] | several | - | - | -
RT0075 | O2 [heterocyst periplasm] <=> O2 [heterocyst cytoplasm] | several | - | - | -
RT0076 | Plastoquinone-9 [heterocyst cytoplasm] => Plastoquinone-9 [heterocyst cytoplasmic membrane] | several | - | - | -
Boundary reactions, vegetative cell cytoplasm, closed by default: NH3.
Boundary reactions, vegetative cell cytoplasm, leaves the system: Dialurate; Methanol; Formate; CO2; 5-Deoxy-D-ribose; S-Methyl-5-thio-D-ribulose 1-phosphate; CO.
Boundary reactions, vegetative cell thylakoid, enters the system: Photon.
Boundary reactions, vegetative cell cytoplasm, both ways: H+; O2; H2O.
Boundary reactions, heterocyst cytoplasm, both ways: N2; H2; H+; O2; H2O.
Boundary reactions, heterocyst cytoplasm, closed by default: NH3.
Boundary reactions, heterocyst cytoplasm, leaves the system: Dialurate; Methanol; Formate; CO2; 5-Deoxy-D-ribose; S-Methyl-5-thio-D-ribulose 1-phosphate; CO.
Boundary reactions, heterocyst thylakoid, enters the system: Photon.

Genes: all7601, all0388, all1100, all2147, all2235, all2609, all2618, all4923, all0543, alr2176, alr2186, alr2210, alr2212, alr2213, alr2583, alr2590, alr2593, alr2597, alr2627, alr3243, alr3938, alr4031, all0387, all2585, all2586, alr3240, alr4032, all0389, all2584, alr3241, alr4033, alr0397, alr0608, alr0609, alr0610, alr0611, all3333, all3334, all3335, all3035, alr1519, alr4164, alr4165, alr4166, alr4167, alr2877, alr2878, alr2879, alr2880, all2134, alr0986, alr3184, all0342, alr3026, alr3027, alr3429, alr1834, all1047, all1284, all1046, all2912, all1951, all1950, all1949, all1948, all1947, alr0990, alr0991, alr0992, all0322, all0321, all0320, all0126, alr1635, all1304, alr1633, alr1094, all0911, all0910, all0909, all0907, all0908, alr0543, all0830, all3575, all1748, all4246, all4243, all4245, all3151, all3154, all3153, all1800, all1802, alr4178, alr7622, alr3944, alr3943, alr3947, alr3945, alr3948, alr3946, alr3949, alr2118, alr2119, all5184, all1682, all3375, all3245, all0626, all2113, all4620, all5322, all1303, alr0656, alr0091, alr0252, alr2264, all4832, all3567, all2004, all3782, alr5178, alr2433, alr1382, alr1383, alr1384, all5042, all5043, all5044, alr0299, alr1334